AGORA 1.03 Enterococcus faecalis V583: Methionine and cysteine metabolism
Organism: Enterococcus faecalis V583
16 reactions and 15 genes.

- S-Adenosyl-L-homocysteine + Water <=> Adenine + S-Ribosyl-L-homocysteine in the cytosol. S-adenosylhomocysteine nucleosidase reversible (EC 3.2.2.9), encoded by 6666666.59017.peg.2572 and 6666666.59017.peg.2572.
- S-Ribosyl-L-homocysteine => 4,5-dihydroxy-2,3-pentanedione + L-homocysteine in the cytosol. S-ribosylhomocysteine cleavage enzyme (EC 4.4.1.21), encoded by 6666666.59017.peg.1135.
- L-homocysteine + L-serine => L-cystathionine + Water in the cytosol. Cystathionine Beta-Synthase (EC 4.2.1.22), encoded by 6666666.59017.peg.275.
- L-cystathionine + Water => 2-Oxobutanoate + L-cysteine + Ammonium in the cytosol. Cystathionine G-Lyase (EC 4.4.1.1), encoded by 6666666.59017.peg.276.
- Water + O-Succinyl-L-homoserine <=> 2-Oxobutanoate + proton + Ammonium + Succinate in the cytosol. O-succinylhomoserine lyase (elimination), reversible (EC 2.5.1.48, 4.2.99.9, 4.3.1), encoded by 6666666.59017.peg.3128.
- L-cysteine + O-Succinyl-L-homoserine <=> L-cystathionine + proton + Succinate in the cytosol. O-succinylhomoserine lyase reversible, encoded by 6666666.59017.peg.3128.
- L-cystathionine + Water => L-homocysteine + Ammonium + pyruvate in the cytosol. cystathionine b-lyase (EC 4.4.1.8), encoded by 6666666.59017.peg.3128.
- 5-Methyltetrahydrofolate + L-homocysteine <=> proton + L-methionine + 5,6,7,8-Tetrahydrofolate in the cytosol. 5-MethyltetrahydrofolateL-homocysteine S-methyltransferase, no gene assigned.
- ATP + Water + L-methionine => S-Adenosyl-L-methionine + hydrogenphosphate + Diphosphate in the cytosol. Methionine Adenosyltransferase (EC 2.5.1.6), encoded by 6666666.59017.peg.756.
- 5 Methyltetrahydropteroyltri L glutamate + L-homocysteine => L-methionine + Tetrahydropteroyltri L glutamate in the cytosol. 5 methyltetrahydropteroyltriglutamate homocysteine S methyltransferase, no gene assigned.
- L-cysteine + Water => Hydrogen sulfide + Ammonium + pyruvate in the cytosol. Cysteine Desulfhydrase (EC 4.4.1.1, 4.4.1.28, 4.4.1.8), encoded by 6666666.59017.peg.276.
- O-Acetyl-L-serine + Hydrogen sulfide => acetate + L-cysteine + proton in the cytosol. cysteine synthase (EC 2.5.1.47, 2.5.1.65), encoded by 6666666.59017.peg.1526 or 6666666.59017.peg.275.
- O-Acetyl-L-serine + Reduced thioredoxin + thiosulfate(2-) <=> acetate + L-cysteine + proton + Sulfite + Oxidized thioredoxin in the cytosol. cysteine synthase (Thiosulfate), encoded by 6666666.59017.peg.1526 or 6666666.59017.peg.275.
- O-Acetyl-L-homoserine + L-cysteine => acetate + L-cystathionine + proton in the cytosol. O-Acetyl-L-homoserine succinate-lyase (adding cysteine) (EC 2.5.1.48), encoded by 6666666.59017.peg.3128.
- Acetyl-CoA + L-serine => O-Acetyl-L-serine + Coenzyme A in the cytosol. Serine acetyltransferase (EC 2.3.1.30), encoded by 6666666.59017.peg.1089 or 6666666.59017.peg.2822 or 6666666.59017.peg.42 or 6666666.59017.peg.1024.
- L-serine => Ammonium + pyruvate in the cytosol. L-Serine Ammonia-Lyase Ec:4.3.1.17, encoded by (6666666.59017.peg.2595 or 6666666.59017.peg.93) and (6666666.59017.peg.2594 or 6666666.59017.peg.92).

Genes: 6666666.59017.peg.2572, 6666666.59017.peg.276, 6666666.59017.peg.1526, 6666666.59017.peg.275, 6666666.59017.peg.3128, 6666666.59017.peg.756, 6666666.59017.peg.1135, 6666666.59017.peg.1089, 6666666.59017.peg.2822, 6666666.59017.peg.42, 6666666.59017.peg.1024, 6666666.59017.peg.2595, 6666666.59017.peg.93, 6666666.59017.peg.2594, 6666666.59017.peg.92